Microbacterium sp. Leaf179 (dtriadis/ModelSEEDpy): Reactions with no subsystem (part 1 of 2)
Organism: Microbacterium sp. Leaf179
214 reactions and 197 genes.

- ATP + CoA + fa6 -> PPi + AMP + fa6coa in the cytosol. FACOAL160(ISO) (EC 6.2.1.3), encoded by ASF96_RS00635 or ASF96_RS01420 or ASF96_RS07080 or ASF96_RS10770 or ASF96_RS12840 or ASF96_RS14655.
- CoA + Myristoyl-ACP <-> Myristoyl-CoA + ACP in the cytosol. [Acyl-carrier-protein] acetyltransferase, encoded by ASF96_RS14800.
- H2O + Myristoyl-CoA -> CoA + H+ + Myristic acid in the cytosol. myristoyl-CoA hydrolase (EC 3.1.2.2), encoded by ASF96_RS12945.
- H2O + 2-Acyl-sn-glycero-3-phosphoethanolamine tetradecanoyl <-> H+ + Glycerophosphoethanolamine + Myristic acid in the cytosol. Lysophospholipase L2 (2-acylglycerophosphoethanolamine, n-C14:0) (EC 3.1.1.5), encoded by ASF96_RS10540 or ASF96_RS15740.
- H2O + 1-Acyl-sn-glycero-3-phosphoethanolamine hexadec-9-enoyl <-> H+ + Glycerophosphoethanolamine + hexadecenoate in the cytosol. Lysophospholipase L1 (2-acylglycerophosphoethanolamine, n-C16:1) (periplasm) (EC 3.1.1.5), encoded by ASF96_RS10540 or ASF96_RS15740.
- H2O + 2-Acyl-sn-glycero-3-phosphoethanolamine dodecanoyl <-> H+ + Glycerophosphoethanolamine + ddca in the cytosol. Lysophospholipase L2 (2-acylglycerophosphoethanolamine, n-C12:0) (EC 3.1.1.5), encoded by ASF96_RS10540 or ASF96_RS15740.
- H2O + L-2-Lysophosphatidylethanolamine <-> H+ + Glycerophosphoethanolamine + octadecenoate in the cytosol. Lysophospholipase L1 (2-acylglycerophosphoethanolamine, n-C18:1) (periplasm) (EC 3.1.1.5), encoded by ASF96_RS10540 or ASF96_RS15740.
- H2O + 2-Acyl-sn-glycero-3-phosphoethanolamine (n-C16:0) <-> H+ + Palmitate + Glycerophosphoethanolamine in the cytosol. Lysophospholipase L2 (2-acylglycerophosphoethanolamine, n-C16:0) (EC 3.1.1.5), encoded by ASF96_RS10540 or ASF96_RS15740.
- H2O + 1-hexadecanoyl-sn-glycerol 3-phosphate <-> 2 H+ + Glycerol-3-phosphate + Palmitate in the cytosol. Lysophospholipase L1 (2-acylglycerophosphotidate, n-C16:0) (periplasm) (EC 3.1.1.5), encoded by ASF96_RS10540 or ASF96_RS15740.
- Glycerol-3-phosphate + CDP-1,2-diisopentadecanoylglycerol <-> CMP + Diisopentadecanoylphosphatidylglycerophosphate in the cytosol. isopentadecanoyl-CDPdiacylglycerol:sn-glycerol-3-phosphate 3-phosphatidyltransferase (EC 2.7.8.5), encoded by ASF96_RS06410.
- H2O + 2-dodecanoyl-sn-glycerol 3-phosphate <-> 2 H+ + Glycerol-3-phosphate + ddca in the cytosol. Lysophospholipase L2 (2-acylglycerophosphotidate, n-C12:0) (EC 3.1.1.5), encoded by ASF96_RS10540 or ASF96_RS15740.
- H2O + 1-dodecanoyl-sn-glycerol 3-phosphate <-> H+ + Glycerol-3-phosphate + ddca in the cytosol. Lysophospholipase L1 (2-acylglycerophosphotidate, n-C12:0) (periplasm) (EC 3.1.1.5), encoded by ASF96_RS10540 or ASF96_RS15740.
- H2O + 2-octadec-11-enoyl-sn-glycerol 3-phosphate <-> 2 H+ + Glycerol-3-phosphate + octadecenoate in the cytosol. Lysophospholipase L2 (2-acylglycerophosphotidate, n-C18:1) (EC 3.1.1.5), encoded by ASF96_RS10540 or ASF96_RS15740.
- H2O + 1-octadec-11-enoyl-sn-glycerol 3-phosphate <-> 2 H+ + Glycerol-3-phosphate + octadecenoate in the cytosol. Lysophospholipase L1 (2-acylglycerophosphotidate, n-C18:1) (periplasm) (EC 3.1.1.5), encoded by ASF96_RS10540 or ASF96_RS15740.
- Glycerol-3-phosphate + CDP-1,2-dianteisopentadecanoylglycerol <-> CMP + Dianteisopentadecanoylphosphatidylglycerophosphate in the cytosol. anteisopentadecanoyl-CDPdiacylglycerol:sn-glycerol-3-phosphate 3-phosphatidyltransferase (EC 2.7.8.5), encoded by ASF96_RS06410.
- Glycerol-3-phosphate + CDP-1,2-dihexadecanoylglycerol <-> CMP + Phosphatidylglycerophosphate dihexadecanoyl in the cytosol. Phosphatidylglycerol synthase (n-C16:0) (EC 2.7.8.5), encoded by ASF96_RS06410.
- Glycerol-3-phosphate + CDP-1,2-dioctadec-11-enoylglycerol <-> CMP + Phosphatidylglycerophosphate dioctadec-11-enoyl in the cytosol. Phosphatidylglycerol synthase (n-C18:1) (EC 2.7.8.5), encoded by ASF96_RS06410.
- H2O + 2-octadecanoyl-sn-glycerol 3-phosphate <-> 2 H+ + Glycerol-3-phosphate + ocdca in the cytosol. Lysophospholipase L2 (2-acylglycerophosphotidate, n-C18:0) (EC 3.1.1.5), encoded by ASF96_RS10540 or ASF96_RS15740.
- H2O + 1-octadecanoyl-sn-glycerol 3-phosphate <-> H+ + Glycerol-3-phosphate + ocdca in the cytosol. Lysophospholipase L1 (2-acylglycerophosphotidate, n-C18:0) (periplasm) (EC 3.1.1.5), encoded by ASF96_RS10540 or ASF96_RS15740.
- Glycerol-3-phosphate + CDP-1,2-diisohexadecanoylglycerol <-> CMP + Diisohexadecanoylphosphatidylglycerophosphate in the cytosol. isohexadecanoyl-CDPdiacylglycerol:sn-glycerol-3-phosphate 3-phosphatidyltransferase (EC 2.7.8.5), encoded by ASF96_RS06410.
- H2O + 2-hexadec-9-enoyl-sn-glycerol 3-phosphate <-> 2 H+ + Glycerol-3-phosphate + hexadecenoate in the cytosol. Lysophospholipase L2 (2-acylglycerophosphotidate, n-C16:1) (EC 3.1.1.5), encoded by ASF96_RS10540 or ASF96_RS15740.
- Glycerol-3-phosphate + Dodecanoyl-ACP -> ACP + 1-dodecanoyl-sn-glycerol 3-phosphate in the cytosol. glycerol-3-phosphate acyltransferase (C12:0) (EC 2.3.1.15), encoded by ASF96_RS14810.
- ATP + ACP + hexadecenoate -> PPi + AMP + 2 H+ + Hexadecenoyl-ACP in the cytosol. acyl-[acyl-carrier-protein] synthetase  (n-C16:1) (EC 6.2.1.20), encoded by ASF96_RS14810.
- ATP + ddca + ACP -> PPi + AMP + H+ + Dodecanoyl-ACP in the cytosol. laurate-[acyl-carrier-protein] ligase (EC 6.2.1.20), encoded by ASF96_RS14810.
- ATP + ACP + tetradecenoate -> PPi + AMP + 2 H+ + Tetradecenoyl-ACP in the cytosol. acyl-[acyl-carrier-protein] synthetase  (n-C14:1) (EC 6.2.1.20), encoded by ASF96_RS14810.
- 2 H+ + Glycerol-3-phosphate + Tetradecenoyl-ACP -> ACP + 1-tetradec-7-enoyl-sn-glycerol 3-phosphate in the cytosol. glycerol-3-phosphate acyltransferase (C14:1) (EC 2.3.1.15), encoded by ASF96_RS14810.
- 0.0185166 DNA + 0.520917 Protein + 0.0580167 mRNA + 0.00665309 CoA + 0.00665309 ACP + 0.00665309 NAD + 0.00665309 NADP + 0.00665309 K+ + 0.00665309 Mg + 0.00665309 fe3 + 0.00665309 Ca2+ + 0.00665309 Cl- + 0.00665309 Co2+ + 0.00665309 Cu2+ + 0.00665309 FAD + 0.00665309 Fe2+ + 0.00665309 Mn2+ + 0.00665309 Sulfate + 0.00665309 Zn2+ + 0.00665309 Pyridoxal phosphate + 0.00665309 Riboflavin + 0.00665309 S-Adenosyl-L-methionine + 0.00665309 10-Formyltetrahydrofolate + 0.00665309 Tetrahydrofolate + 0.00665309 5-Methyltetrahydrofolate + 0.00665309 GSH + 0.00665309 Heme + 0.00665309 Siroheme + 0.00665309 Spermidine + 0.00665309 Putrescine + 0.00665309 TPP + 0.00665309 Ubiquinone-8 + 0.00665309 2-Demethylmenaquinone 8 + 0.00665309 Menaquinone 8 + 0.00665309 Calomide + 0.00665309 BIOT + 0.00665309 FMN + 0.00665309 UDP-N-acetylglucosamine + 0.0225795 Stearoylcardiolipin (B. subtilis) + 0.0225795 Phosphatidylglycerol dioctadecanoyl + 0.0225795 phosphatidylethanolamine dioctadecanoyl + 0.00300115 Stearoyllipoteichoic acid (n=24), linked, unsubstituted + 0.00300115 Stearoyllipoteichoic acid (n=24), linked, glucose substituted + 0.00300115 Stearoyllipoteichoic acid (n=24), linked, N-acetyl-D-glucosamine + 0.00300115 Stearoyllipoteichoic acid (n=24), linked, D-alanine substituted + 0.00300115 glycerol teichoic acid (n=45), linked, unsubstituted + 0.00300115 glycerol teichoic acid (n=45), linked, D-ala substituted + 0.00300115 glycerol teichoic acid (n=45), linked, glucose substituted + 0.00300115 tcam + 0.00300115 Bactoprenyl diphosphate + 0.00300115 Peptidoglycan polymer (n subunits) + 40 ATP + 40 H2O -> 0.00665309 apo-ACP + 39.9933 Phosphate + 0.00665309 Dimethylbenzimidazole + 0.00665309 Cobinamide + 0.0120046 Peptidoglycan polymer (n-1 subunits) + 40 ADP + 40 H+ + Biomass in the cytosol. GramNegativeBiomass, no gene assigned.
- Prenol-45n teichoic acid-glucose substituted + Peptidoglycan polymer (n-1 subunits) <-> H+ + Undecaprenylphosphate + glycerol teichoic acid (n=45), linked, glucose substituted in the cytosol. Teichoic acid (glucose substituted) export (EC 3.6.3.40), encoded by ASF96_RS05225.
- Prenol-45n teichoic acid + Peptidoglycan polymer (n-1 subunits) <-> H+ + Undecaprenylphosphate + glycerol teichoic acid (n=45), linked, unsubstituted in the cytosol. Teichoic acid (unsubstituted) export (EC 3.6.3.40), encoded by ASF96_RS05225.
- Prenol-45n teichoic acid-alanine substituted + Peptidoglycan polymer (n-1 subunits) <-> H+ + Undecaprenylphosphate + glycerol teichoic acid (n=45), linked, D-ala substituted in the cytosol. Teichoic acid (D-alanine substituted) export (EC 3.6.3.40), encoded by ASF96_RS05225.
- Undecaprenyl-diphospho-N-acetylmuramoyl--N-acetylglucosamine-L-ala-D-glu-meso-2-6-diaminopimeloyl-D-ala-D-ala + Peptidoglycan polymer (n-1 subunits) <-> Bactoprenyl diphosphate + Peptidoglycan polymer (n subunits) in the cytosol. Peptidoglycan subunit synthesis, encoded by ASF96_RS09175.
- H2O + 1-tetradec-7-enoyl-sn-glycerol 3-phosphate -> 2 H+ + Glycerol-3-phosphate + tetradecenoate in the cytosol. Lysophospholipase L1 (2-acylglycerophosphotidate, n-C14:1) (periplasm) (EC 3.1.1.5), encoded by ASF96_RS10540 or ASF96_RS15740.
- Glycerol-3-phosphate + CDP-1,2-dioctadecanoylglycerol <-> CMP + Phosphatidylglycerophosphate dioctadecanoyl in the cytosol. Phosphatidylglycerol synthase (n-C18:0) (EC 2.7.8.5), encoded by ASF96_RS06410.
- H2O + Phosphatidylglycerophosphate dioctadecanoyl -> Phosphate + H+ + Phosphatidylglycerol dioctadecanoyl in the cytosol. phosphatidylglycerol phosphate phosphatase (n-C18:0) (EC 3.1.3.27), no gene assigned.
- 2 Phosphatidylglycerol dioctadecanoyl -> Glycerol + Stearoylcardiolipin (B. subtilis) in the cytosol. stearoyl-cardiolipin synthase, no gene assigned.
- H2O + 2-hexadecanoyl-sn-glycerol 3-phosphate <-> 2 H+ + Glycerol-3-phosphate + Palmitate in the cytosol. Lysophospholipase L2 (2-acylglycerophosphotidate, n-C16:0) (EC 3.1.1.5), encoded by ASF96_RS10540 or ASF96_RS15740.
- Glycerol-3-phosphate + CDP-1,2-ditetradec-7-enoylglycerol <-> CMP + Phosphatidylglycerophosphate ditetradec-7-enoyl in the cytosol. Phosphatidylglycerol synthase (n-C14:1) (EC 2.7.8.5), encoded by ASF96_RS06410.
- H2O + 2-tetradecanoyl-sn-glycerol 3-phosphate <-> 2 H+ + Glycerol-3-phosphate + Myristic acid in the cytosol. Lysophospholipase L2 (2-acylglycerophosphotidate, n-C14:0) (EC 3.1.1.5), encoded by ASF96_RS10540 or ASF96_RS15740.
- H2O + Glycerophosphoserine <-> L-Serine + H+ + Glycerol-3-phosphate in the cytosol. Glycerophosphodiester phosphodiesterase (Glycerophosphoserine) (EC 3.1.4.46), encoded by ASF96_RS13900.
- L-Serine + Homocysteine <-> H2O + Cystathionine in the cytosol. L-Serine hydro-lyase (adding homocysteine) (EC 4.2.1.22), encoded by ASF96_RS10045.
- 0.493258 L-Glutamate + 34.842 ADP + 34.842 Phosphate + 34.842 H+ + 0.773571 Glycine + 0.505647 L-Alanine + 0.611733 L-Lysine + 0.280313 L-Aspartate + 0.365491 L-Arginine + 0.493258 L-Glutamine + 0.409629 L-Serine + 0.214494 L-Methionine + 0.102988 L-Tryptophan + 0.332968 L-Phenylalanine + 0.209848 L-Tyrosine + 0.107634 L-Cysteine + 0.656645 L-Leucine + 0.154869 L-Histidine + 0.304318 L-Proline + 0.280313 L-Asparagine + 0.581533 L-Valine + 0.353101 L-Threonine + 0.511068 L-Isoleucine -> Protein + 27.0994 H2O + 34.842 ATP in the cytosol. Protein synthesis (B. subtilis), encoded by ASF96_RS03625 and ASF96_RS06535 and ASF96_RS03610 and ASF96_RS14395 and ASF96_RS03640 and ASF96_RS13275 and ASF96_RS04945 and ASF96_RS13695 and ASF96_RS13295 and ASF96_RS12675 and ASF96_RS12845 and ASF96_RS00845 and ASF96_RS12575 and ASF96_RS14300 and ASF96_RS06540 and ASF96_RS06255 and ASF96_RS03550 and ASF96_RS03595 and ASF96_RS12745 and ASF96_RS00475 and (ASF96_RS03675 or ASF96_RS04265) and ASF96_RS11525 and ASF96_RS03680 and ASF96_RS03565 and ASF96_RS03615 and ASF96_RS03560 and ASF96_RS09895 and ASF96_RS03590 and ASF96_RS03645 and ASF96_RS03400 and ASF96_RS03405 and ASF96_RS03600 and ASF96_RS12855 and ASF96_RS03630 and ASF96_RS08815 and ASF96_RS06570 and (ASF96_RS12850 or ASF96_RS13240) and ASF96_RS13130 and ASF96_RS07750 and ASF96_RS09815 and ASF96_RS12425 and ASF96_RS15170 and ASF96_RS03620 and ASF96_RS03695 and ASF96_RS03685 and ASF96_RS09890 and ASF96_RS04015 and ASF96_RS03635 and ASF96_RS12645 and ASF96_RS13170 and ASF96_RS06650 and ASF96_RS00465 and ASF96_RS14145 and ASF96_RS03605 and ASF96_RS01025 and ASF96_RS07605 and ASF96_RS09820 and ASF96_RS00860 and ASF96_RS03580 and ASF96_RS02805 and ASF96_RS10670 and ASF96_RS02745 and ASF96_RS04020 and ASF96_RS05835 and ASF96_RS13105 and ASF96_RS06575 and ASF96_RS03570 and ASF96_RS00470 and ASF96_RS00850 and ASF96_RS14290 and ASF96_RS03575 and ASF96_RS03555 and ASF96_RS03585 and ASF96_RS13175.
- L-Serine + CDP-1,2-dioctadecanoylglycerol -> CMP + 2 H+ + phosphatidylserine dioctadecanoyl in the cytosol. Phosphatidylserine syntase (n-C18:0) (EC 2.7.8.8), no gene assigned.
- phosphatidylserine dioctadecanoyl + 2 H+ -> CO2 + phosphatidylethanolamine dioctadecanoyl in the cytosol. Phosphatidylserine decarboxylase (n-C18:0) (EC 4.1.1.65), no gene assigned.
- Glycerol-3-phosphate + CDP-1,2-dianteisoheptadecanoylglycerol <-> CMP + Dianteisoheptadecanoylphosphatidylglycerophosphate in the cytosol. anteisoheptadecanoyl-CDPdiacylglycerol:sn-glycerol-3-phosphate 3-phosphatidyltransferase (EC 2.7.8.5), encoded by ASF96_RS06410.
- Glycerol-3-phosphate + CDP-1,2-ditetradecanoylglycerol <-> CMP + Phosphatidylglycerophosphate ditetradecanoyl in the cytosol. Phosphatidylglycerol synthase (n-C14:0) (EC 2.7.8.5), encoded by ASF96_RS06410.
- Glycerol-3-phosphate + CDP-1,2-diisoheptadecanoylglycerol <-> CMP + Diisoheptadecanoylphosphatidylglycerophosphate in the cytosol. isoheptadecanoyl-CDPdiacylglycerol:sn-glycerol-3-phosphate 3-phosphatidyltransferase (EC 2.7.8.5), encoded by ASF96_RS06410.
- 2 H+ + Glycerol-3-phosphate + Palmitoyl-ACP -> ACP + 1-hexadecanoyl-sn-glycerol 3-phosphate in the cytosol. glycerol-3-phosphate acyltransferase (C16:0) (EC 2.3.1.15), encoded by ASF96_RS14810.
- H2O + 1-hexadec-9-enoyl-sn-glycerol 3-phosphate <-> 2 H+ + Glycerol-3-phosphate + hexadecenoate in the cytosol. Lysophospholipase L1 (2-acylglycerophosphotidate, n-C16:1) (periplasm) (EC 3.1.1.5), encoded by ASF96_RS10540 or ASF96_RS15740.
- Glycerol-3-phosphate + CDP-1,2-diisotetradecanoylglycerol <-> CMP + Diisotetradecanoylphosphatidylglycerophosphate in the cytosol. isotetradecanoyl-CDPdiacylglycerol:sn-glycerol-3-phosphate 3-phosphatidyltransferase (EC 2.7.8.5), encoded by ASF96_RS06410.
- H2O + 1-tetradecanoyl-sn-glycerol 3-phosphate <-> H+ + Glycerol-3-phosphate + Myristic acid in the cytosol. Lysophospholipase L1 (2-acylglycerophosphotidate, n-C14:0) (periplasm) (EC 3.1.1.5), encoded by ASF96_RS10540 or ASF96_RS15740.
- Glycerol-3-phosphate + CDP-1,2-didodecanoylglycerol <-> CMP + Phosphatidylglycerophosphate didodecanoyl in the cytosol. Phosphatidylglycerol synthase (n-C12:0) (EC 2.7.8.5), encoded by ASF96_RS06410.
- Glycerol-3-phosphate + CDP-1,2-dihexadec-9-enoylglycerol <-> CMP + Phosphatidylglycerophosphate dihexadec-9-enoyl in the cytosol. Phosphatidylglycerol synthase (n-C16:1) (EC 2.7.8.5), encoded by ASF96_RS06410.
- H2O + 1-Acyl-sn-glycero-3-phosphoethanolamine tetradecanoyl <-> H+ + Glycerophosphoethanolamine + Myristic acid in the cytosol. Lysophospholipase L1 (2-acylglycerophosphoethanolamine, n-C14:0) (periplasm) (EC 3.1.1.5), encoded by ASF96_RS10540 or ASF96_RS15740.
- H2O + 2-Acyl-sn-glycero-3-phosphoethanolamine octadec-11-enoyl <-> H+ + Glycerophosphoethanolamine + octadecenoate in the cytosol. Lysophospholipase L2 (2-acylglycerophosphoethanolamine, n-C18:1) (EC 3.1.1.5), encoded by ASF96_RS10540 or ASF96_RS15740.
- H2O + 2-Acyl-sn-glycero-3-phosphoethanolamine (n-C18:0) <-> H+ + Glycerophosphoethanolamine + ocdca in the cytosol. Lysophospholipase L2 (2-acylglycerophosphoethanolamine, n-C18:0) (EC 3.1.1.5), encoded by ASF96_RS10540 or ASF96_RS15740.
- H2O + 1-Acyl-sn-glycero-3-phosphoethanolamine dodecanoyl <-> H+ + Glycerophosphoethanolamine + ddca in the cytosol. Lysophospholipase L1 (2-acylglycerophosphoethanolamine, n-C12:0) (periplasm) (EC 3.1.1.5), encoded by ASF96_RS10540 or ASF96_RS15740.
- H2O + 1-Acyl-sn-glycero-3-phosphoethanolamine hexadecanoyl <-> H+ + Palmitate + Glycerophosphoethanolamine in the cytosol. Lysophospholipase L1 (2-acylglycerophosphoethanolamine, n-C16:0) (periplasm) (EC 3.1.1.5), encoded by ASF96_RS10540 or ASF96_RS15740.
- H2O + 1-Acyl-sn-glycero-3-phosphoglycerol hexadecanoyl <-> H+ + Palmitate + Glycerophosphoglycerol in the cytosol. Lysophospholipase L1 (2-acylglycerophosphoglycerol, n-C16:0) (periplasm) (EC 3.1.1.5), encoded by ASF96_RS10540 or ASF96_RS15740.
- H2O + 2-Acyl-sn-glycero-3-phosphoglycerol hexadecanoyl <-> H+ + Palmitate + Glycerophosphoglycerol in the cytosol. Lysophospholipase L2 (2-acylglycerophosphoglycerol, n-C16:0) (EC 3.1.1.5), encoded by ASF96_RS10540 or ASF96_RS15740.
- H2O + Glycerophosphoglycerol -> H+ + Glycerol-3-phosphate + Glycerol in the cytosol. Glycerophosphodiester phosphodiesterase (Glycerophosphoglycerol) (EC 3.1.4.46), encoded by ASF96_RS13900.
- H2O + 1-Acyl-sn-glycero-3-phosphoglycerol hexadec-9-enoyl <-> H+ + Glycerophosphoglycerol + hexadecenoate in the cytosol. Lysophospholipase L1 (2-acylglycerophosphoglycerol, n-C16:1) (periplasm) (EC 3.1.1.5), encoded by ASF96_RS10540 or ASF96_RS15740.
- H2O + 2-Acyl-sn-glycero-3-phosphoglycerol dodecanoyl <-> H+ + ddca + Glycerophosphoglycerol in the cytosol. Lysophospholipase L2 (2-acylglycerophosphoglycerol, n-C12:0) (EC 3.1.1.5), encoded by ASF96_RS10540 or ASF96_RS15740.
- H2O + 1-Acyl-sn-glycero-3-phosphoglycerol dodecanoyl <-> H+ + ddca + Glycerophosphoglycerol in the cytosol. Lysophospholipase L1 (2-acylglycerophosphoglycerol, n-C12:0) (periplasm) (EC 3.1.1.5), encoded by ASF96_RS10540 or ASF96_RS15740.
- H2O + 1-Acyl-sn-glycero-3-phosphoglycerol octadecanoyl <-> H+ + ocdca + Glycerophosphoglycerol in the cytosol. Lysophospholipase L1 (2-acylglycerophosphoglycerol, n-C18:0) (periplasm) (EC 3.1.1.5), encoded by ASF96_RS10540 or ASF96_RS15740.
- H2O + 2-Acyl-sn-glycero-3-phosphoglycerol octadecanoyl <-> H+ + ocdca + Glycerophosphoglycerol in the cytosol. Lysophospholipase L2 (2-acylglycerophosphoglycerol, n-C18:0) (EC 3.1.1.5), encoded by ASF96_RS10540 or ASF96_RS15740.
- 2 H+ + ocdca + 1-octadecanoyl-sn-glycerol 3-phosphate -> H2O + 1,2-dioctadecanoyl-sn-glycerol 3-phosphate in the cytosol. Phospholipase A2 (phosphatidate, n-C18:0) (periplasm) (EC 3.1.1.4), no gene assigned.
- CTP + 1,2-dioctadecanoyl-sn-glycerol 3-phosphate -> PPi + H+ + CDP-1,2-dioctadecanoylglycerol in the cytosol. CDP-diacylglycerol synthetase (n-C18:0) (EC 2.7.7.41), encoded by ASF96_RS12765.
- H2O + 1,2-dioctadecanoyl-sn-glycerol 3-phosphate -> Phosphate + H+ + 1,2-Diacyl-sn-glycerol dioctadecanoyl in the cytosol. Phosphatidate phosphatase (n-C18:0) (EC 3.1.3.4), no gene assigned.
- 1,2-Diacyl-sn-glycerol dioctadecanoyl + UDP-glucose -> Monoglucosyl-1,2 distearoylglycerol + UDP in the cytosol. stearoyl-UDP-glucosyltransferase (monoglucosyl), no gene assigned.
- UDP-glucose + Monoglucosyl-1,2 distearoylglycerol -> UDP + Diglucosyl-1,2 distearoylglycerol in the cytosol. stearoyl-UDP-glucosyltransferase (diglucosyl), no gene assigned.
- 24 CDPglycerol + Diglucosyl-1,2 distearoylglycerol -> 24 CMP + 24 H+ + Stearoyllipoteichoic acid (n=24), linked, unsubstituted in the cytosol. stearoyl-lipoteichoic acid synthesis (n=24), linked, unsubstituted (EC 2.7.8.12), no gene assigned.
- 24 UDP-N-acetylglucosamine + Stearoyllipoteichoic acid (n=24), linked, unsubstituted -> 24 UDP + Stearoyllipoteichoic acid (n=24), linked, N-acetyl-D-glucosamine in the cytosol. stearoyl-lipoteichoic acid synthesis (n=24), linked, N-acetylglucosamine substituted (EC 2.7.8.-), no gene assigned.
- 24 UDP-glucose + Stearoyllipoteichoic acid (n=24), linked, unsubstituted -> 24 UDP + Stearoyllipoteichoic acid (n=24), linked, glucose substituted in the cytosol. stearoyl-lipoteichoic acid synthesis (n=24), linked, glucose substituted (EC 2.4.1.52), no gene assigned.
- 24 ATP + 24 D-Alanine + Stearoyllipoteichoic acid (n=24), linked, unsubstituted -> 24 PPi + 24 AMP + 48 H+ + Stearoyllipoteichoic acid (n=24), linked, D-alanine substituted in the cytosol. stearoyl-lipoteichoic acid synthesis (n=24), unlinked, D-alanine substituted, no gene assigned.
- H2O + 1-Acyl-sn-glycero-3-phosphoglycerol tetradec-7-enoyl <-> H+ + Glycerophosphoglycerol + tetradecenoate in the cytosol. Lysophospholipase L1 (2-acylglycerophosphoglycerol, n-C14:1) (periplasm) (EC 3.1.1.5), encoded by ASF96_RS10540 or ASF96_RS15740.
- H2O + 2-Acyl-sn-glycero-3-phosphoglycerol tetradecanoyl <-> H+ + Glycerophosphoglycerol + Myristic acid in the cytosol. Lysophospholipase L2 (2-acylglycerophosphoglycerol, n-C14:0) (EC 3.1.1.5), encoded by ASF96_RS10540 or ASF96_RS15740.
- H2O + 2-Acyl-sn-glycero-3-phosphoglycerol octadec-11-enoyl <-> H+ + Glycerophosphoglycerol + octadecenoate in the cytosol. Lysophospholipase L2 (2-acylglycerophosphoglycerol, n-C18:1) (EC 3.1.1.5), encoded by ASF96_RS10540 or ASF96_RS15740.
- H2O + 1-Acyl-sn-glycero-3-phosphoglycerol tetradecanoyl <-> H+ + Glycerophosphoglycerol + Myristic acid in the cytosol. Lysophospholipase L1 (2-acylglycerophosphoglycerol, n-C14:0) (periplasm) (EC 3.1.1.5), encoded by ASF96_RS10540 or ASF96_RS15740.
- H2O + 1-Acyl-sn-glycero-3-phosphoglycerol octadec-11-enoyl <-> H+ + Glycerophosphoglycerol + octadecenoate in the cytosol. Lysophospholipase L1 (2-acylglycerophosphoglycerol, n-C18:1) (periplasm) (EC 3.1.1.5), encoded by ASF96_RS10540 or ASF96_RS15740.
- H2O + 2-Acyl-sn-glycero-3-phosphoglycerol hexadec-9-enoyl <-> H+ + Glycerophosphoglycerol + hexadecenoate in the cytosol. Lysophospholipase L2 (2-acylglycerophosphoglycerol, n-C16:1) (EC 3.1.1.5), encoded by ASF96_RS10540 or ASF96_RS15740.
- ATP + CoA + hexadecenoate -> PPi + AMP + Hexadecenoyl-CoA in the cytosol. fatty-acid--CoA ligase (hexadecenoate), peroxisomal, encoded by ASF96_RS00635 or ASF96_RS01420 or ASF96_RS07080 or ASF96_RS10770 or ASF96_RS12840 or ASF96_RS14655.
- H2O + 2-Acyl-sn-glycero-3-phosphoethanolamine hexadec-9-enoyl <-> H+ + Glycerophosphoethanolamine + hexadecenoate in the cytosol. Lysophospholipase L2 (2-acylglycerophosphoethanolamine, n-C16:1) (EC 3.1.1.5), encoded by ASF96_RS10540 or ASF96_RS15740.
- H2O + 1-Acyl-sn-glycero-3-phosphoethanolamine tetradec-7-enoyl <-> H+ + Glycerophosphoethanolamine + tetradecenoate in the cytosol. Lysophospholipase L1 (2-acylglycerophosphoethanolamine, n-C14:1) (periplasm) (EC 3.1.1.5), encoded by ASF96_RS10540 or ASF96_RS15740.
- ATP + CoA + octadecenoate -> PPi + AMP + Octadecenoyl-CoA in the cytosol. fatty-acid--CoA ligase (octadecenoate), encoded by ASF96_RS00635 or ASF96_RS01420 or ASF96_RS07080 or ASF96_RS10770 or ASF96_RS12840 or ASF96_RS14655.
- H2O + gly-asp-L <-> Glycine + L-Aspartate in the cytosol. aminopeptidase (EC 3.4.13.18), encoded by ASF96_RS03660 or ASF96_RS12665 or ASF96_RS14590 or ASF96_RS12980.
- H2O + Gly-Phe <-> Glycine + L-Phenylalanine in the cytosol. Gly-Phe aminopeptidase (EC 3.4.11.2), encoded by ASF96_RS03660 or ASF96_RS12665 or ASF96_RS14590 or ASF96_RS12980.
- H2O + L-alanylglycine <-> Glycine + L-Alanine in the cytosol. aminopeptidase (EC 3.4.13.18), encoded by ASF96_RS03660 or ASF96_RS12665 or ASF96_RS14590 or ASF96_RS12980.
- H2O + Gly-Tyr <-> Glycine + L-Tyrosine in the cytosol. Gly-Try aminopeptidase (EC 3.4.11.2), encoded by ASF96_RS03660 or ASF96_RS12665 or ASF96_RS14590 or ASF96_RS12980.
- H2O + Gly-Gln <-> Glycine + L-Glutamine in the cytosol. aminopeptidase (EC 3.4.13.18), encoded by ASF96_RS03660 or ASF96_RS12665 or ASF96_RS14590 or ASF96_RS12980.
- H2O + Gly-Cys <-> Glycine + L-Cysteine in the cytosol. Gly-Cys aminopeptidase (EC 3.4.11.2), encoded by ASF96_RS03660 or ASF96_RS12665 or ASF96_RS14590 or ASF96_RS12980.